Pathway: Nucleotide metabolism - Dehalococcoides mccartyi BAV1
KEGG pathway deb01232
Organism: Dehalococcoides mccartyi BAV1 (Prokaryotes > Bacteria > Chloroflexota > Dehalococcoides)
Projected from a reference pathway through KEGG orthologs, so not all of it need apply to this organism.
Class: Pathway map

Guanine ribonucleotide biosynthesis, IMP => GDP,GTP (module M00050, complete in this genome)
1) IMP => Xanthosine 5'-phosphate. IMP + NAD+ + H2O <=> Xanthosine 5'-phosphate + NADH + H+ (R01130, EC 1.1.1.205). Catalysed by IMP dehydrogenase: DehaBAV1_0365.
2) Xanthosine 5'-phosphate => GMP. ATP + Xanthosine 5'-phosphate + Ammonia <=> AMP + Diphosphate + GMP (R01230, EC 6.3.5.2). Catalysed by GMP synthase (glutamine-hydrolysing): DehaBAV1_0755. Alternatively: ATP + Xanthosine 5'-phosphate + L-Glutamine + H2O <=> AMP + Diphosphate + GMP + L-Glutamate (R01231, EC 6.3.5.2). Catalysed by GMP synthase (glutamine-hydrolysing): DehaBAV1_0755.
3) GMP <=> GDP. ATP + GMP <=> ADP + GDP (R00332, EC 2.7.4.8). Catalysed by guanylate kinase: DehaBAV1_0032.
4) GDP <=> GTP. ATP + GDP <=> ADP + GTP (R00330, EC 2.7.4.6). Catalysed by nucleoside-diphosphate kinase: DehaBAV1_0373.

Pyrimidine ribonucleotide biosynthesis, UMP => UDP/UTP,CDP/CTP (module M00052, complete in this genome)
1) UMP <=> UDP. ATP + UMP <=> ADP + UDP (R00158, EC 2.7.4.22). Catalysed by uridylate kinase: DehaBAV1_0357.
2) UDP <=> UTP. ATP + UDP <=> ADP + UTP (R00156, EC 2.7.4.6). Catalysed by nucleoside-diphosphate kinase: DehaBAV1_0373.
3) UTP => CTP. ATP + UTP + Ammonia <=> ADP + Orthophosphate + CTP (R00571, EC 6.3.4.2). Catalysed by CTP synthase: DehaBAV1_1217. Alternatively: ATP + UTP + L-Glutamine + H2O <=> ADP + Orthophosphate + CTP + L-Glutamate (R00573, EC 6.3.4.2). Catalysed by CTP synthase: DehaBAV1_1217.
4) CTP <=> CDP. ATP + CDP <=> ADP + CTP (R00570, EC 2.7.4.6). Catalysed by nucleoside-diphosphate kinase: DehaBAV1_0373.

Adenine ribonucleotide biosynthesis, IMP => ADP,ATP (module M00049, complete in this genome)
1) IMP => N6-(1,2-Dicarboxyethyl)-AMP. GTP + IMP + L-Aspartate <=> GDP + Orthophosphate + N6-(1,2-Dicarboxyethyl)-AMP (R01135, EC 6.3.4.4). Catalysed by adenylosuccinate synthase: DehaBAV1_0867.
2) N6-(1,2-Dicarboxyethyl)-AMP => AMP. N6-(1,2-Dicarboxyethyl)-AMP <=> Fumarate + AMP (R01083, EC 4.3.2.2). Catalysed by adenylosuccinate lyase: DehaBAV1_0759.
3) AMP <=> ADP. ATP + AMP <=> 2 ADP (R00127, EC 2.7.4.3). Catalysed by adenylate kinase: DehaBAV1_0472.
4) ADP <=> ATP. ATP + NDP <=> ADP + Nucleoside triphosphate (R00331, EC 2.7.4.6). Catalysed by nucleoside-diphosphate kinase: DehaBAV1_0373.

Deoxyribonucleotide biosynthesis, ADP/GDP/CDP/UDP => dATP/dGTP/dCTP/dUTP (module M00053, partly present)
1) ADP => dADP. dADP + Thioredoxin disulfide + H2O <=> Thioredoxin + ADP (R02017, EC 1.17.4.1). Catalysed by ribonucleoside-diphosphate reductase alpha chain: DehaBAV1_0324, DehaBAV1_0596.
2) dADP <=> dATP. ATP + dADP <=> ADP + dATP (R01137, EC 2.7.4.6). Catalysed by nucleoside-diphosphate kinase: DehaBAV1_0373.
3) New starting compound: GDP => dGDP. dGDP + Thioredoxin disulfide + H2O <=> GDP + Thioredoxin (R02019, EC 1.17.4.1). Catalysed by ribonucleoside-diphosphate reductase alpha chain: DehaBAV1_0324, DehaBAV1_0596.
4) dGDP <=> dGTP. ATP + dGDP <=> ADP + dGTP (R01857, EC 2.7.4.6). Catalysed by nucleoside-diphosphate kinase: DehaBAV1_0373.
5) New starting compound: CDP => dCDP. dCDP + Thioredoxin disulfide + H2O <=> Thioredoxin + CDP (R02024, EC 1.17.4.1). Catalysed by ribonucleoside-diphosphate reductase alpha chain: DehaBAV1_0324, DehaBAV1_0596.
6) dCDP <=> dCTP. ATP + dCDP <=> ADP + dCTP (R02326, EC 2.7.4.6). Catalysed by nucleoside-diphosphate kinase: DehaBAV1_0373.
7) New starting compound: UDP <=> dUDP. dUDP + Thioredoxin disulfide + H2O <=> Thioredoxin + UDP (R02018, EC 1.17.4.1). Catalysed by ribonucleoside-diphosphate reductase alpha chain: DehaBAV1_0324, DehaBAV1_0596.
8) dUDP <=> dUTP. ATP + dUDP <=> ADP + dUTP (R02331, EC 2.7.4.6). Catalysed by nucleoside-diphosphate kinase: DehaBAV1_0373.

Pyrimidine deoxyribonucleotide biosynthesis, UDP => dTTP (module M00938, partly present)
1) UDP <=> dUDP. Reaction R02018 (DehaBAV1_0324, DehaBAV1_0596), as in step 7 of module M00053.
2) dUDP <=> dUTP. Reaction R02331 (DehaBAV1_0373), as in step 8 of module M00053.
3) dUTP => dUMP. dUTP + H2O <=> dUMP + Diphosphate (R02100, EC 3.6.1.23). Catalysed by dUTP diphosphatase: DehaBAV1_0394.
4) dUMP => dTMP. dUMP + 5,10-Methylenetetrahydrofolate <=> Dihydrofolate + dTMP (R02101, EC 2.1.1.45). Catalysed by thymidylate synthase: DehaBAV1_0738. Alternatively: 5,10-Methylenetetrahydrofolate + dUMP + NADPH + H+ <=> Tetrahydrofolate + dTMP + NADP+ (R06613, EC 2.1.1.148). Catalysed by thymidylate synthase (FAD): DehaBAV1_1279.
5) dTMP => dTDP. ATP + dTMP <=> ADP + dTDP (R02094, EC 2.7.4.9). Catalysed by dTMP kinase: DehaBAV1_0704.
6) dTDP <=> dTTP. ATP + dTDP <=> ADP + dTTP (R02093, EC 2.7.4.6). Catalysed by nucleoside-diphosphate kinase: DehaBAV1_0373.

Further reactions
- IMP => Inosine. IMP + H2O <=> Inosine + Orthophosphate (R01126, EC 3.1.3.5). Catalysed by 5'/3'-nucleotidase: DehaBAV1_0723.
- AMP => Adenosine. AMP + H2O <=> Adenosine + Orthophosphate (R00183, EC 3.1.3.5). Catalysed by 5'/3'-nucleotidase: DehaBAV1_0723.
- GMP => Guanosine. GMP + H2O <=> Guanosine + Orthophosphate (R01227, EC 3.1.3.5). Catalysed by 5'/3'-nucleotidase: DehaBAV1_0723.
- Adenine => Hypoxanthine. Adenine + H2O <=> Hypoxanthine + Ammonia (R01244, EC 3.5.4.2). Catalysed by adenine deaminase: DehaBAV1_0717.
- Hypoxanthine => IMP. IMP + Diphosphate <=> Hypoxanthine + 5-Phospho-alpha-D-ribose 1-diphosphate (R01132, EC 2.4.2.8). Catalysed by hypoxanthine phosphoribosyltransferase: DehaBAV1_0677, DehaBAV1_0718.
- dGTP => Deoxyguanosine. dGTP + H2O <=> Deoxyguanosine + Triphosphate (R01856, EC 3.1.5.1). Catalysed by dGTPase: DehaBAV1_0528.
- dGMP => Deoxyguanosine. dGMP + H2O <=> Deoxyguanosine + Orthophosphate (R01968, EC 3.1.3.5). Catalysed by 5'/3'-nucleotidase: DehaBAV1_0723.
- Guanine => GMP. GMP + Diphosphate <=> Guanine + 5-Phospho-alpha-D-ribose 1-diphosphate (R01229, EC 2.4.2.8). Catalysed by hypoxanthine phosphoribosyltransferase: DehaBAV1_0677, DehaBAV1_0718.
- dGMP <=> dGDP. ATP + dGMP <=> ADP + dGDP (R02090, EC 2.7.4.8). Catalysed by guanylate kinase: DehaBAV1_0032.
- Uracil => UMP. UMP + Diphosphate <=> Uracil + 5-Phospho-alpha-D-ribose 1-diphosphate (R00966, EC 2.4.2.9). Catalysed by pyrimidine operon attenuation protein / uracil phosphoribosyltransferase: DehaBAV1_1008.
- UMP => Uridine. UMP + H2O <=> Uridine + Orthophosphate (R00963, EC 3.1.3.5). Catalysed by 5'/3'-nucleotidase: DehaBAV1_0723.
- CMP => Cytidine. CMP + H2O <=> Cytidine + Orthophosphate (R00511, EC 3.1.3.5). Catalysed by 5'/3'-nucleotidase: DehaBAV1_0723.
- dCMP => dUMP. dCMP + H2O <=> dUMP + Ammonia (R01663, EC 3.5.4.12). Catalysed by dCMP deaminase: DehaBAV1_0392.
- dUMP => dUDP. ATP + dUMP <=> ADP + dUDP (R02098, EC 2.7.4.9). Catalysed by dTMP kinase: DehaBAV1_0704.
- dUMP => Deoxyuridine. dUMP + H2O <=> Deoxyuridine + Orthophosphate (R02102, EC 3.1.3.5). Catalysed by 5'/3'-nucleotidase: DehaBAV1_0723.
- dCMP => Deoxycytidine. dCMP + H2O <=> Deoxycytidine + Orthophosphate (R01664, EC 3.1.3.5). Catalysed by 5'/3'-nucleotidase: DehaBAV1_0723.
- dTMP => Thymidine. dTMP + H2O <=> Thymidine + Orthophosphate (R01569, EC 3.1.3.5). Catalysed by 5'/3'-nucleotidase: DehaBAV1_0723.
- dTTP => dTMP. dTTP + H2O <=> dTMP + Diphosphate (R11323, EC 3.6.1.9, 3.6.1.-). Catalysed by nucleoside triphosphate diphosphatase: DehaBAV1_1381; nucleoside triphosphate pyrophosphatase: DehaBAV1_0949.
- Xanthine => Xanthosine 5'-phosphate. Xanthosine 5'-phosphate + Diphosphate <=> Xanthine + 5-Phospho-alpha-D-ribose 1-diphosphate (R02142, EC 2.4.2.8). Catalysed by hypoxanthine phosphoribosyltransferase: DehaBAV1_0677, DehaBAV1_0718.
- Xanthosine 5'-phosphate => Xanthosine. Xanthosine 5'-phosphate + H2O <=> Xanthosine + Orthophosphate (R02719, EC 3.1.3.5). Catalysed by 5'/3'-nucleotidase: DehaBAV1_0723.
- ATP => AMP. ATP + H2O <=> AMP + Diphosphate (R00087, EC 3.6.1.9). Catalysed by nucleoside triphosphate diphosphatase: DehaBAV1_1381.
- GTP => GMP. GTP + H2O <=> GMP + Diphosphate (R00426, EC 3.6.1.9). Catalysed by nucleoside triphosphate diphosphatase: DehaBAV1_1381.
- UTP => UMP. UTP + H2O <=> UMP + Diphosphate (R00662, EC 3.6.1.9, 3.6.1.-). Catalysed by nucleoside triphosphate diphosphatase: DehaBAV1_1381; nucleoside triphosphate pyrophosphatase: DehaBAV1_0949.
- CTP => CMP. CTP + H2O <=> CMP + Diphosphate (R00515, EC 3.6.1.9, 3.6.1.-). Catalysed by nucleoside triphosphate diphosphatase: DehaBAV1_1381; nucleoside triphosphate pyrophosphatase: DehaBAV1_0949.
- XTP => Xanthosine 5'-phosphate. XTP + H2O <=> Xanthosine 5'-phosphate + Diphosphate (R02720, EC 3.6.1.66). Catalysed by XTP/dITP diphosphohydrolase: DehaBAV1_1035.
- dIDP <=> dITP. ATP + dIDP <=> ADP + dITP (R03530, EC 2.7.4.6). Catalysed by nucleoside-diphosphate kinase: DehaBAV1_0373.
- dITP => 2'-Deoxyinosine 5'-phosphate. dITP + H2O <=> 2'-Deoxyinosine 5'-phosphate + Diphosphate (R03531, EC 3.6.1.66). Catalysed by XTP/dITP diphosphohydrolase: DehaBAV1_1035.
- 2'-Deoxyinosine 5'-phosphate => Deoxyinosine. 2'-Deoxyinosine 5'-phosphate + H2O <=> Deoxyinosine + Orthophosphate (R12958, EC 3.1.3.5). Catalysed by 5'/3'-nucleotidase: DehaBAV1_0723.
- IDP <=> ITP. ATP + IDP <=> ADP + ITP (R00722, EC 2.7.4.6). Catalysed by nucleoside-diphosphate kinase: DehaBAV1_0373.
- dAMP <=> dADP. ATP + dAMP <=> ADP + dADP (R01547, EC 2.7.4.3). Catalysed by adenylate kinase: DehaBAV1_0472.
- dAMP => Deoxyadenosine. dAMP + H2O <=> Deoxyadenosine + Orthophosphate (R02088, EC 3.1.3.5). Catalysed by 5'/3'-nucleotidase: DehaBAV1_0723.

Modules complete in this genome
- Adenine ribonucleotide biosynthesis, IMP => ADP,ATP (M00049)
- Guanine ribonucleotide biosynthesis, IMP => GDP,GTP (M00050)
- Pyrimidine ribonucleotide biosynthesis, UMP => UDP/UTP,CDP/CTP (M00052)
